Alanine, aspartate and glutamate metabolism in Haemophilus influenzae PittEE
Subsystem of 374930.9 (emmamglass/PATHGENN), a genome-scale metabolic model of Haemophilus influenzae PittEE. It holds 14 reactions and 13 genes.
The model file names no subsystems; reactions are grouped by the subsystem or pathway that their identifiers have in BiGG, VMH, KEGG or MetaCyc, so a group may be only a fragment of its pathway.
Identifiers like hgn:E6W36_08880 are KEGG genes, often of other species, which seem to stand in for this genome's matching genes.

1. 2-Oxosuccinamate amidohydrolase, EC 3.5.1.-, 3.5.1.3
   2-Oxosuccinamate + H2O <=> NH3 + Oxaloacetate  (cytosol)
   Genes: hgn:E6W36_08880

2. 2-oxoglutarate-glutamate aminotransferase, EC 2.6.1.1
   2-Oxoglutarate + L-Aspartate <=> L-Glutamate + Oxaloacetate  (cytosol)
   Genes: hit:NTHI1423

3. Glutamate Dehydrogenase 2, EC 1.4.1.3, 1.4.1.4
   H2O + NADP + L-Glutamate <=> NADPH + NH3 + 2-Oxoglutarate + H+  (cytosol)
   Genes: hip:CGSHiEE_02310

4. ALT, EC 2.6.1.2
   2-Oxoglutarate + L-Alanine <=> Pyruvate + L-Glutamate  (cytosol)
   Genes: hip:CGSHiEE_01630

5. Glutamate-Ammonia Ligase, EC 6.3.1.2
   ATP + NH3 + L-Glutamate => ADP + Phosphate + L-Glutamine + H+  (cytosol)
   Genes: hit:NTHI1036

6. Glucosamine--Fructose-6-Phosphate Aminotransferase (Isomerizing), EC 2.6.1.16
   L-Glutamine + D-fructose-6-phosphate <=> L-Glutamate + D-Glucosamine phosphate  (cytosol)
   Genes: hip:CGSHiEE_00845 or lgs:LEGAS_1188

7. GLUN, EC 3.5.1.2, 3.5.1.38, 6.3.5.4
   H2O + L-Glutamine => NH3 + L-Glutamate  (cytosol)
   Genes: haxi:HAALTHF_04080n

8. 2-Oxoglutaramate amidohydrolase, EC 3.5.1.-, 3.5.1.111, 3.5.1.3
   2-Oxoglutaramate + H2O <=> NH3 + 2-Oxoglutarate  (cytosol)
   Genes: hgn:E6W36_08880

9. (S)-1-Pyrroline-5-Carboxylate:Nadp+ Oxidoreductase, EC 1.5.1.12
   2 H2O + NADP + 1-Pyrroline-5-carboxylate => NADPH + L-Glutamate + H+  (cytosol)

10. L-Aspartate ammonia-lyase, EC 3.5.1.38, 4.3.1.1
   L-Aspartate <=> Fumarate + NH3  (cytosol)
   Genes: hip:CGSHiEE_00320

11. 2-(Nomega-L-arginino)succinate arginine-lyase (fumarate-forming), EC 4.3.2.1
   L-Argininosuccinate <=> L-Arginine + Fumarate  (cytosol)
   Genes: hip:CGSHiEE_08005

12. L-Aspartate:ammonia ligase (AMP-forming), EC 6.3.1.1, 6.3.5.4
   ATP + NH3 + L-Aspartate => L-Asparagine + PPi + AMP + 2 H+  (cytosol)
   Genes: hip:CGSHiEE_00160

13. ASNN, EC 3.5.1.1, 3.5.1.38
   H2O + L-Asparagine => NH3 + L-Aspartate  (cytosol)
   Genes: hip:CGSHiEE_08380

14. ARGSS, EC 6.3.4.5
   ATP + L-Aspartate + Citrulline => PPi + AMP + 2 H+ + L-Argininosuccinate  (cytosol)
   Genes: hit:NTHI2034

Genes: hip:CGSHiEE_02310, hip:CGSHiEE_00320, hit:NTHI1036, hip:CGSHiEE_08005, hit:NTHI1423, hip:CGSHiEE_00160, hip:CGSHiEE_00845, lgs:LEGAS_1188, hip:CGSHiEE_01630, hgn:E6W36_08880, haxi:HAALTHF_04080n, hip:CGSHiEE_08380, hit:NTHI2034